# Biosynthesis of cofactors - Salipiger profundus (part 1 of 2)
KEGG pathway tpro01240
Organism: Salipiger profundus (Prokaryotes > Bacteria > Alphaproteobacteria > Salipiger)
Genes are placed on KEGG's reference pathway by orthology. The organism may not use every step.
Class: Pathway map

## Cobalamin biosynthesis, aerobic, uroporphyrinogen III => precorrin 2 => cobyrinate a,c-diamide (module M00925, complete in this genome)
1. Uroporphyrinogen III => Precorrin 2. 2 S-Adenosyl-L-methionine + Uroporphyrinogen III <=> 2 S-Adenosyl-L-homocysteine + Precorrin 2 (R03194, EC 2.1.1.107). Catalysed by uroporphyrin-III C-methyltransferase / precorrin-2 dehydrogenase / sirohydrochlorin ferrochelatase: Ga0080559_TMP4476; uroporphyrin-III C-methyltransferase: Ga0080559_TMP4422, Ga0080559_TMP4832.
2. Precorrin 2 => Precorrin 3A. S-Adenosyl-L-methionine + Precorrin 2 <=> S-Adenosyl-L-homocysteine + Precorrin 3A + H+ (R03948, EC 2.1.1.130). Catalysed by precorrin-2/cobalt-factor-2 C20-methyltransferase: Ga0080559_TMP4825.
3. Precorrin 3A => Precorrin 3B. Precorrin 3A + Oxygen + NADH + H+ <=> Precorrin 3B + NAD+ + H2O (R05217, EC 1.14.13.83). Catalysed by precorrin-3B synthase: Ga0080559_TMP4823.
4. Precorrin 3B => Precorrin 4. S-Adenosyl-L-methionine + Precorrin 3B <=> S-Adenosyl-L-homocysteine + Precorrin 4 (R05180, EC 2.1.1.131). Catalysed by precorrin-3B C17-methyltransferase / cobalt-factor III methyltransferase: Ga0080559_TMP4826.
5. Precorrin 4 => Precorrin 5. S-Adenosyl-L-methionine + Precorrin 4 <=> S-Adenosyl-L-homocysteine + Precorrin 5 (R05181, EC 2.1.1.133). Catalysed by precorrin-4/cobalt-precorrin-4 C11-methyltransferase: Ga0080559_TMP4830.
6. Precorrin 5 => Precorrin 6X. Precorrin 6X + Acetate + S-Adenosyl-L-homocysteine <=> Precorrin 5 + S-Adenosyl-L-methionine + H2O (R05219, EC 2.1.1.152). Catalysed by precorrin-6A synthase: Ga0080559_TMP4834.
7. Precorrin 6X => Precorrin 6Y. Precorrin 6Y + NADP+ <=> Precorrin 6X + NADPH + H+ (R05150, EC 1.3.1.54). Catalysed by precorrin-6A/cobalt-precorrin-6A reductase: Ga0080559_TMP4827.
8. Precorrin 6Y => Precorrin 8X. 2 S-Adenosyl-L-methionine + Precorrin 6Y <=> 2 S-Adenosyl-L-homocysteine + Precorrin 8X + CO2 (R05149, EC 2.1.1.132). Catalysed by precorrin-6B C5,15-methyltransferase / cobalt-precorrin-6B C5,C15-methyltransferase: Ga0080559_TMP4828.
9. Precorrin 8X <=> Hydrogenobyrinate (R05177, EC 5.4.99.61). Catalysed by precorrin-8X/cobalt-precorrin-8 methylmutase: Ga0080559_TMP4824.
10. Hydrogenobyrinate => Hydrogenobyrinate a,c diamide. Hydrogenobyrinate + 2 L-Glutamine + 2 ATP + 2 H2O <=> Hydrogenobyrinate a,c diamide + 2 Orthophosphate + 2 L-Glutamate + 2 ADP (R05224, EC 6.3.5.9). Catalysed by cobyrinic acid a,c-diamide synthase: Ga0080559_TMP4831.
11. Hydrogenobyrinate a,c diamide => Cob(II)yrinate a,c diamide. Hydrogenobyrinate a,c diamide + Cobalt ion + ATP + H2O <=> Cob(II)yrinate a,c diamide + Orthophosphate + ADP + H+ (R05227, EC 6.6.1.2). Catalysed by cobaltochelatase CobN: Ga0080559_TMP4822; cobaltochelatase CobS: Ga0080559_TMP3477; cobaltochelatase CobT: Ga0080559_TMP3475.

## Cobalamin biosynthesis, cobyrinate a,c-diamide => cobalamin (module M00122, complete in this genome)
1. Cob(II)yrinate a,c diamide => Adenosyl cobyrinate a,c diamide. 2 ATP + 2 Cob(II)yrinate a,c diamide + [Reduced NADPH---hemoprotein reductase] <=> 2 Triphosphate + 2 Adenosyl cobyrinate a,c diamide + [Oxidized NADPH---hemoprotein reductase] (R12184, EC 2.5.1.17). Catalysed by cob(I)alamin adenosyltransferase: Ga0080559_TMP1483; cob(I)alamin adenosyltransferase: Ga0080559_TMP4819.
2. Adenosyl cobyrinate a,c diamide => Adenosyl cobyrinate hexaamide. Adenosyl cobyrinate a,c diamide + 4 L-Glutamine + 4 ATP + 4 H2O <=> Adenosyl cobyrinate hexaamide + 4 L-Glutamate + 4 Orthophosphate + 4 ADP (R05225, EC 6.3.5.10). Catalysed by adenosylcobyric acid synthase: Ga0080559_TMP1838.
3. Adenosyl cobyrinate hexaamide => Adenosyl cobinamide. ATP + Adenosyl cobyrinate hexaamide + (R)-1-Aminopropan-2-ol <=> ADP + Orthophosphate + Adenosyl cobinamide (R07302, EC 6.3.1.10). Catalysed by adenosylcobinamide-phosphate synthase: Ga0080559_TMP2068.
4. Adenosyl cobinamide => Adenosyl cobinamide phosphate. Adenosyl cobinamide + ATP <=> Adenosyl cobinamide phosphate + ADP (R05221, EC 2.7.1.156). Catalysed by adenosylcobinamide kinase / adenosylcobinamide-phosphate guanylyltransferase: Ga0080559_TMP2066. Alternatively: Adenosyl cobinamide + GTP <=> Adenosyl cobinamide phosphate + GDP (R06558, EC 2.7.1.156). Catalysed by adenosylcobinamide kinase / adenosylcobinamide-phosphate guanylyltransferase: Ga0080559_TMP2066.
  Alternative to steps 3-4: Adenosyl cobyrinate hexaamide => Adenosyl cobinamide phosphate. Adenosyl cobyrinate hexaamide + D-1-Aminopropan-2-ol O-phosphate + ATP <=> Adenosyl cobinamide phosphate + ADP + Orthophosphate (R06529, EC 6.3.1.10). Catalysed by adenosylcobinamide-phosphate synthase: Ga0080559_TMP2068.
5. Adenosyl cobinamide phosphate => Adenosine-GDP-cobinamide. Adenosyl cobinamide phosphate + GTP <=> Adenosine-GDP-cobinamide + Diphosphate (R05222, EC 2.7.7.62). Catalysed by adenosylcobinamide kinase / adenosylcobinamide-phosphate guanylyltransferase: Ga0080559_TMP2066.
6. New starting compound: Dimethylbenzimidazole => N1-(5-Phospho-alpha-D-ribosyl)-5,6-dimethylbenzimidazole. Nicotinate D-ribonucleotide + Dimethylbenzimidazole <=> Nicotinate + N1-(5-Phospho-alpha-D-ribosyl)-5,6-dimethylbenzimidazole + H+ (R04148, EC 2.4.2.21). Catalysed by nicotinate-nucleotide--dimethylbenzimidazole phosphoribosyltransferase: Ga0080559_TMP2065.
7. N1-(5-Phospho-alpha-D-ribosyl)-5,6-dimethylbenzimidazole => alpha-Ribazole. N1-(5-Phospho-alpha-D-ribosyl)-5,6-dimethylbenzimidazole + H2O <=> alpha-Ribazole + Orthophosphate (R04594, EC 3.1.3.73). Catalysed by alpha-ribazole phosphatase: Ga0080559_TMP2067.
8. Adenosine-GDP-cobinamide + alpha-Ribazole => Cobamide coenzyme. Cobamide coenzyme + GMP <=> Adenosine-GDP-cobinamide + alpha-Ribazole (R05223, EC 2.7.8.26). Catalysed by adenosylcobinamide-GDP ribazoletransferase: Ga0080559_TMP2064.

## Pyrimidine ribonucleotide biosynthesis, UMP => UDP/UTP,CDP/CTP (module M00052, complete in this genome)
1. UMP <=> UDP. ATP + UMP <=> ADP + UDP (R00158, EC 2.7.4.22). Catalysed by uridylate kinase: Ga0080559_TMP4226.
2. UDP <=> UTP. ATP + UDP <=> ADP + UTP (R00156, EC 2.7.4.6). Catalysed by nucleoside-diphosphate kinase: Ga0080559_TMP4294.
3. UTP => CTP. ATP + UTP + Ammonia <=> ADP + Orthophosphate + CTP (R00571, EC 6.3.4.2). Catalysed by CTP synthase: Ga0080559_TMP2935. Alternatively: ATP + UTP + L-Glutamine + H2O <=> ADP + Orthophosphate + CTP + L-Glutamate (R00573, EC 6.3.4.2). Catalysed by CTP synthase: Ga0080559_TMP2935.
4. CTP <=> CDP. ATP + CDP <=> ADP + CTP (R00570, EC 2.7.4.6). Catalysed by nucleoside-diphosphate kinase: Ga0080559_TMP4294.

## NAD biosynthesis, aspartate => quinolinate => NAD (module M00115, complete in this genome)
1. L-Aspartate => Iminoaspartate. L-Aspartate + Oxygen <=> Iminoaspartate + Hydrogen peroxide (R00481, EC 1.4.3.16). Catalysed by L-aspartate oxidase: Ga0080559_TMP3755.
2. Iminoaspartate => Quinolinate. Quinolinate + 2 H2O + Orthophosphate <=> Iminoaspartate + Glycerone phosphate (R04292, EC 2.5.1.72). Catalysed by quinolinate synthase: Ga0080559_TMP3756.
3. Quinolinate => Nicotinate D-ribonucleotide. Nicotinate D-ribonucleotide + Diphosphate + CO2 <=> Quinolinate + 5-Phospho-alpha-D-ribose 1-diphosphate (R03348, EC 2.4.2.19). Catalysed by nicotinate-nucleotide pyrophosphorylase (carboxylating): Ga0080559_TMP3754, Ga0080559_TMP5096.
4. Nicotinate D-ribonucleotide => Deamino-NAD+. ATP + Nicotinate D-ribonucleotide <=> Diphosphate + Deamino-NAD+ (R03005, EC 2.7.7.18). Catalysed by nicotinate-nucleotide adenylyltransferase: Ga0080559_TMP1429.
5. Deamino-NAD+ => NAD+. ATP + Deamino-NAD+ + Ammonia <=> AMP + Diphosphate + NAD+ (R00189, EC 6.3.1.5). Catalysed by NAD+ synthase: Ga0080559_TMP1815.

## Coenzyme A biosynthesis, pantothenate => CoA (module M00120, complete in this genome)
1. Pantothenate => D-4'-Phosphopantothenate. ATP + Pantothenate <=> ADP + D-4'-Phosphopantothenate (R03018, EC 2.7.1.33). Catalysed by type III pantothenate kinase: Ga0080559_TMP4766.
2. D-4'-Phosphopantothenate => (R)-4'-Phosphopantothenoyl-L-cysteine. CTP + D-4'-Phosphopantothenate + L-Cysteine <=> CMP + Diphosphate + (R)-4'-Phosphopantothenoyl-L-cysteine (R04231, EC 6.3.2.5). Catalysed by phosphopantothenoylcysteine decarboxylase / phosphopantothenate---cysteine ligase: Ga0080559_TMP2467.
3. (R)-4'-Phosphopantothenoyl-L-cysteine => Pantetheine 4'-phosphate. (R)-4'-Phosphopantothenoyl-L-cysteine <=> Pantetheine 4'-phosphate + CO2 (R03269, EC 4.1.1.36). Catalysed by phosphopantothenoylcysteine decarboxylase / phosphopantothenate---cysteine ligase: Ga0080559_TMP2467.
4. Pantetheine 4'-phosphate => Dephospho-CoA. ATP + Pantetheine 4'-phosphate <=> Diphosphate + Dephospho-CoA (R03035, EC 2.7.7.3). Catalysed by pantetheine-phosphate adenylyltransferase: Ga0080559_TMP3768.
5. Dephospho-CoA => CoA. ATP + Dephospho-CoA <=> ADP + CoA (R00130, EC 2.7.1.24). Catalysed by dephospho-CoA kinase: Ga0080559_TMP1894.

## Molybdenum cofactor biosynthesis, GTP => molybdenum cofactor (module M00880, complete in this genome)
1. GTP => (8S)-3',8-Cyclo-7,8-dihydroguanosine 5'-triphosphate. GTP + S-Adenosyl-L-methionine + Reduced acceptor <=> (8S)-3',8-Cyclo-7,8-dihydroguanosine 5'-triphosphate + 5'-Deoxyadenosine + L-Methionine + Acceptor (R09394, EC 4.1.99.22). Catalysed by GTP 3',8-cyclase: Ga0080559_TMP4523.
2. (8S)-3',8-Cyclo-7,8-dihydroguanosine 5'-triphosphate => Precursor Z. (8S)-3',8-Cyclo-7,8-dihydroguanosine 5'-triphosphate + H2O <=> Precursor Z + Diphosphate (R11372, EC 4.6.1.17). Catalysed by cyclic pyranopterin monophosphate synthase: Ga0080559_TMP4248.
3. Precursor Z => Molybdopterin. Precursor Z + 2 Thiocarboxy-[sulfur-carrier protein] <=> Molybdopterin + 2 Sulfur-carrier protein (R09395, EC 2.8.1.12). Catalysed by molybdopterin synthase catalytic subunit: Ga0080559_TMP1242.
4. Molybdopterin => Adenylated molybdopterin. ATP + Molybdopterin <=> Diphosphate + Adenylated molybdopterin (R09726, EC 2.7.7.75). Catalysed by molybdopterin adenylyltransferase: Ga0080559_TMP1306.
5. Adenylated molybdopterin => Molybdoenzyme molybdenum cofactor. Adenylated molybdopterin + Molybdate <=> Molybdoenzyme molybdenum cofactor + AMP + H2O (R09735, EC 2.10.1.1). Catalysed by molybdopterin molybdotransferase: Ga0080559_TMP2133, Ga0080559_TMP4249.

## Adenine ribonucleotide biosynthesis, IMP => ADP,ATP (module M00049, complete in this genome)
1. IMP => N6-(1,2-Dicarboxyethyl)-AMP. GTP + IMP + L-Aspartate <=> GDP + Orthophosphate + N6-(1,2-Dicarboxyethyl)-AMP (R01135, EC 6.3.4.4). Catalysed by adenylosuccinate synthase: Ga0080559_TMP548.
2. N6-(1,2-Dicarboxyethyl)-AMP => AMP. N6-(1,2-Dicarboxyethyl)-AMP <=> Fumarate + AMP (R01083, EC 4.3.2.2). Catalysed by adenylosuccinate lyase: Ga0080559_TMP3408.
3. AMP => ADP. ATP + AMP <=> 2 ADP (R00127, EC 2.7.4.3). Catalysed by adenylate kinase: Ga0080559_TMP2302, Ga0080559_TMP4578.
4. ADP => ATP. ATP + NDP <=> ADP + Nucleoside triphosphate (R00331, EC 2.7.4.6). Catalysed by nucleoside-diphosphate kinase: Ga0080559_TMP4294.

## C1-unit interconversion, prokaryotes (module M00140, complete in this genome)
1. Tetrahydrofolate => 5,10-Methylenetetrahydrofolate. 5,10-Methylenetetrahydrofolate + Glycine + H2O <=> Tetrahydrofolate + L-Serine (R00945, EC 2.1.2.1). Catalysed by glycine hydroxymethyltransferase: Ga0080559_TMP3175.
2. 5,10-Methylenetetrahydrofolate <=> 5,10-Methenyltetrahydrofolate. 5,10-Methylenetetrahydrofolate + NADP+ <=> 5,10-Methenyltetrahydrofolate + NADPH (R01220, EC 1.5.1.5). Catalysed by methylenetetrahydrofolate dehydrogenase (NADP+) / methenyltetrahydrofolate cyclohydrolase: Ga0080559_TMP1515.
3. 5,10-Methenyltetrahydrofolate <=> 10-Formyltetrahydrofolate. 5,10-Methenyltetrahydrofolate + H2O <=> 10-Formyltetrahydrofolate + H+ (R01655, EC 3.5.4.9). Catalysed by methylenetetrahydrofolate dehydrogenase (NADP+) / methenyltetrahydrofolate cyclohydrolase: Ga0080559_TMP1515.
4. 10-Formyltetrahydrofolate => Tetrahydrofolate. Tetrahydrofolate + Formate + ATP <=> ADP + Orthophosphate + 10-Formyltetrahydrofolate (R00943, EC 6.3.4.3). Catalysed by formate--tetrahydrofolate ligase: Ga0080559_TMP1517.

## Lipoic acid biosynthesis, plants and bacteria, octanoyl-ACP => dihydrolipoyl-E2/H (module M00881, complete in this genome)
1. Octanoyl-[acp] => [Lipoyl-carrier protein E2]-N6-octanoyl-L-lysine. Octanoyl-[acp] + Lipoyl-carrier protein E2 <=> [Lipoyl-carrier protein E2]-N6-octanoyl-L-lysine + Acyl-carrier protein (R12427, EC 2.3.1.181). Catalysed by lipoyl(octanoyl) transferase: Ga0080559_TMP2986.
2. [Lipoyl-carrier protein E2]-N6-octanoyl-L-lysine => Enzyme N6-(dihydrolipoyl)lysine. [Lipoyl-carrier protein E2]-N6-octanoyl-L-lysine + [Fe-S] cluster scaffold protein carrying a [4Fe-4S]2+ cluster + 2 S-Adenosyl-L-methionine + 2 Reduced [2Fe-2S] ferredoxin + 8 H+ <=> Enzyme N6-(dihydrolipoyl)lysine + [Fe-S] cluster scaffold protein + 2 Hydrogen sulfide + 4 Fe2+ + 2 L-Methionine + 2 5'-Deoxyadenosine + 2 Oxidized [2Fe-2S] ferredoxin (R12423, EC 2.8.1.8). Catalysed by lipoyl synthase: Ga0080559_TMP3789.
3. From the substrate of step 1: Octanoyl-[acp] => [Glycine cleavage system H]-N6-octanoyl-L-lysine. Octanoyl-[acp] + Glycine cleavage system H <=> [Glycine cleavage system H]-N6-octanoyl-L-lysine + Acyl-carrier protein (R12428, EC 2.3.1.181). Catalysed by lipoyl(octanoyl) transferase: Ga0080559_TMP2986.
4. [Glycine cleavage system H]-N6-octanoyl-L-lysine => Dihydrolipoylprotein. [Glycine cleavage system H]-N6-octanoyl-L-lysine + [Fe-S] cluster scaffold protein carrying a [4Fe-4S]2+ cluster + 2 S-Adenosyl-L-methionine + 2 Reduced [2Fe-2S] ferredoxin + 8 H+ <=> Dihydrolipoylprotein + [Fe-S] cluster scaffold protein + 2 Hydrogen sulfide + 4 Fe2+ + 2 L-Methionine + 2 5'-Deoxyadenosine + 2 Oxidized [2Fe-2S] ferredoxin (R12424, EC 2.8.1.8). Catalysed by lipoyl synthase: Ga0080559_TMP3789.

## Glutathione biosynthesis, glutamate => glutathione (module M00118, complete in this genome)
1. L-Glutamate => gamma-L-Glutamyl-L-cysteine. ATP + L-Glutamate + L-Cysteine <=> ADP + Orthophosphate + gamma-L-Glutamyl-L-cysteine (R00894, EC 6.3.2.2). Catalysed by glutamate---cysteine ligase: Ga0080559_TMP3183.
2. gamma-L-Glutamyl-L-cysteine => Glutathione. ATP + gamma-L-Glutamyl-L-cysteine + Glycine <=> ADP + Orthophosphate + Glutathione (R00497, EC 6.3.2.3). Catalysed by glutathione synthase: Ga0080559_TMP2461.

## Cobalamin biosynthesis, anaerobic, uroporphyrinogen III => sirohydrochlorin => cobyrinate a,c-diamide (module M00924, partly present)
1. Uroporphyrinogen III => Precorrin 2. Reaction R03194 (Ga0080559_TMP4476, Ga0080559_TMP4422, Ga0080559_TMP4832), as in step 1 of module M00925.
2. Precorrin 2 => Sirohydrochlorin. Precorrin 2 + NAD+ <=> Sirohydrochlorin + NADH + H+ (R03947, EC 1.3.1.76). Catalysed by uroporphyrin-III C-methyltransferase / precorrin-2 dehydrogenase / sirohydrochlorin ferrochelatase: Ga0080559_TMP4476.
3. Sirohydrochlorin => Cobalt-sirohydrochlorin. Reaction R05807. No gene is listed for this step.
4. Cobalt-sirohydrochlorin => Cobalt-factor III. Cobalt-sirohydrochlorin + S-Adenosyl-L-methionine <=> Cobalt-factor III + S-Adenosyl-L-homocysteine (R05808, EC 2.1.1.151). Catalysed by precorrin-2/cobalt-factor-2 C20-methyltransferase: Ga0080559_TMP4825.
5. Cobalt-factor III => Cobalt-precorrin 4. S-Adenosyl-L-methionine + Cobalt-factor III + Reduced acceptor <=> S-Adenosyl-L-homocysteine + Cobalt-precorrin 4 + Acceptor (R11580, EC 2.1.1.272). Catalysed by precorrin-3B C17-methyltransferase / cobalt-factor III methyltransferase: Ga0080559_TMP4826.
6. Cobalt-precorrin 4 => Cobalt-precorrin 5A. Cobalt-precorrin 4 + S-Adenosyl-L-methionine <=> Cobalt-precorrin 5A + S-Adenosyl-L-homocysteine (R05810, EC 2.1.1.271). Catalysed by precorrin-4/cobalt-precorrin-4 C11-methyltransferase: Ga0080559_TMP4830.
7. Cobalt-precorrin 5A => Cobalt-precorrin 5B. Cobalt-precorrin 5A + H2O <=> Cobalt-precorrin 5B + Acetaldehyde (R07772, EC 3.7.1.12). Catalysed by cobalt-precorrin 5A hydrolase: Ga0080559_TMP4829.
8. Cobalt-precorrin 5B => Cobalt-precorrin 6. Reaction R07773. No gene is listed for this step.
9. Cobalt-precorrin 6 => Cobalt-dihydro-precorrin 6. Cobalt-precorrin 6 + NADH + H+ <=> Cobalt-dihydro-precorrin 6 + NAD+ (R05812, EC 1.3.1.106). Catalysed by precorrin-6A/cobalt-precorrin-6A reductase: Ga0080559_TMP4827.
10. Cobalt-dihydro-precorrin 6 => Cobalt-precorrin 7. Cobalt-dihydro-precorrin 6 + S-Adenosyl-L-methionine <=> Cobalt-precorrin 7 + S-Adenosyl-L-homocysteine + CO2 (R07774, EC 2.1.1.196). Catalysed by precorrin-6B C5,15-methyltransferase / cobalt-precorrin-6B C5,C15-methyltransferase: Ga0080559_TMP4828.
11. Cobalt-precorrin 7 => Cobalt-precorrin 8. Cobalt-precorrin 7 + S-Adenosyl-L-methionine <=> Cobalt-precorrin 8 + S-Adenosyl-L-homocysteine (R07775, EC 2.1.1.289). Catalysed by precorrin-6B C5,15-methyltransferase / cobalt-precorrin-6B C5,C15-methyltransferase: Ga0080559_TMP4828.
12. Cobalt-precorrin 8 <=> Cobyrinate (R05814, EC 5.4.99.60). Catalysed by precorrin-8X/cobalt-precorrin-8 methylmutase: Ga0080559_TMP4824.
13. Cobyrinate => Cob(II)yrinate a,c diamide. Cobyrinate + 2 L-Glutamine + 2 ATP + 2 H2O <=> Cob(II)yrinate a,c diamide + 2 L-Glutamate + 2 ADP + 2 Orthophosphate (R05815, EC 6.3.5.11). Catalysed by cobyrinic acid a,c-diamide synthase: Ga0080559_TMP4831.

## Heme biosynthesis, plants and bacteria, glutamate => heme (module M00121, partly present)
1. L-Glutamate => L-Glutamyl-tRNA(Glu). tRNA(Glu) + L-Glutamate + ATP <=> L-Glutamyl-tRNA(Glu) + Diphosphate + AMP (R05578, EC 6.1.1.17). Catalysed by glutamyl-tRNA synthetase: Ga0080559_TMP1809, Ga0080559_TMP4252.
2. L-Glutamyl-tRNA(Glu) => (S)-4-Amino-5-oxopentanoate. Reaction R04109. No gene is listed for this step.
3. (S)-4-Amino-5-oxopentanoate => 5-Aminolevulinate. Reaction R02272. No gene is listed for this step.
4. 5-Aminolevulinate => Porphobilinogen. 2 5-Aminolevulinate <=> Porphobilinogen + 2 H2O (R00036, EC 4.2.1.24). Catalysed by porphobilinogen synthase: Ga0080559_TMP4043.
5. Porphobilinogen => Hydroxymethylbilane. 4 Porphobilinogen + H2O <=> Hydroxymethylbilane + 4 Ammonia (R00084, EC 2.5.1.61). Catalysed by hydroxymethylbilane synthase: Ga0080559_TMP1379.
6. Hydroxymethylbilane => Uroporphyrinogen III. Hydroxymethylbilane <=> Uroporphyrinogen III + H2O (R03165, EC 4.2.1.75). Catalysed by uroporphyrinogen-III synthase: Ga0080559_TMP1972.
7. Uroporphyrinogen III => Coproporphyrinogen III. Uroporphyrinogen III <=> Coproporphyrinogen III + 4 CO2 (R03197, EC 4.1.1.37). Catalysed by uroporphyrinogen decarboxylase: Ga0080559_TMP1378.
8. Coproporphyrinogen III => Protoporphyrinogen IX. Coproporphyrinogen III + Oxygen <=> Protoporphyrinogen IX + 2 CO2 + 2 H2O (R03220, EC 1.3.3.3). Catalysed by coproporphyrinogen III oxidase: Ga0080559_TMP1390. Alternatively: Coproporphyrinogen III + 2 S-Adenosyl-L-methionine <=> Protoporphyrinogen IX + 2 CO2 + 2 L-Methionine + 2 5'-Deoxyadenosine (R06895, EC 1.3.98.3). Catalysed by oxygen-independent coproporphyrinogen III oxidase: Ga0080559_TMP1601, Ga0080559_TMP2719.
9. Protoporphyrinogen IX => Protoporphyrin. Protoporphyrinogen IX + 3 Quinone <=> Protoporphyrin + 3 Hydroquinone (R09489, EC 1.3.5.3). Catalysed by menaquinone-dependent protoporphyrinogen oxidase: Ga0080559_TMP637. Alternatively: Protoporphyrinogen IX + 3 Acceptor <=> Protoporphyrin + 3 Reduced acceptor (R12605, EC 1.3.99.-). Catalysed by protoporphyrinogen IX oxidase: Ga0080559_TMP2027.
10. Protoporphyrin => Heme. Protoporphyrin + Fe2+ <=> Heme + 2 H+ (R00310, EC 4.98.1.1). Catalysed by protoporphyrin/coproporphyrin ferrochelatase: Ga0080559_TMP1934.

## Riboflavin biosynthesis, plants and bacteria, GTP => riboflavin/FMN/FAD (module M00125, partly present)
1. GTP => 2,5-Diamino-6-(5-phospho-D-ribosylamino)pyrimidin-4(3H)-one. GTP + 4 H2O <=> Formate + 2,5-Diamino-6-(5-phospho-D-ribosylamino)pyrimidin-4(3H)-one + 2 Orthophosphate (R00425, EC 3.5.4.25). Catalysed by GTP cyclohydrolase II: Ga0080559_TMP1091; 3,4-dihydroxy 2-butanone 4-phosphate synthase / GTP cyclohydrolase II: Ga0080559_TMP806.
2. 2,5-Diamino-6-(5-phospho-D-ribosylamino)pyrimidin-4(3H)-one => 5-Amino-6-(5'-phosphoribosylamino)uracil. 2,5-Diamino-6-(5-phospho-D-ribosylamino)pyrimidin-4(3H)-one + H2O <=> 5-Amino-6-(5'-phosphoribosylamino)uracil + Ammonia (R03459, EC 3.5.4.26). Catalysed by diaminohydroxyphosphoribosylaminopyrimidine deaminase / 5-amino-6-(5-phosphoribosylamino)uracil reductase: Ga0080559_TMP2740.
3. 5-Amino-6-(5'-phosphoribosylamino)uracil => 5-Amino-6-(5'-phospho-D-ribitylamino)uracil. 5-Amino-6-(5'-phospho-D-ribitylamino)uracil + NADP+ <=> 5-Amino-6-(5'-phosphoribosylamino)uracil + NADPH + H+ (R03458, EC 1.1.1.193). Catalysed by diaminohydroxyphosphoribosylaminopyrimidine deaminase / 5-amino-6-(5-phosphoribosylamino)uracil reductase: Ga0080559_TMP2740.
4. 5-Amino-6-(5'-phospho-D-ribitylamino)uracil => 5-Amino-6-(1-D-ribitylamino)uracil. Reaction R07280. No gene is listed for this step.
5. New starting compound: D-Ribulose 5-phosphate => L-3,4-Dihydroxybutan-2-one 4-phosphate. D-Ribulose 5-phosphate <=> L-3,4-Dihydroxybutan-2-one 4-phosphate + Formate (R07281, EC 4.1.99.12). Catalysed by 3,4-dihydroxy 2-butanone 4-phosphate synthase / GTP cyclohydrolase II: Ga0080559_TMP806.
